Selenocompound metabolism in Blautia sp. CAG:257 (metagenomic species pangenome msp_0052)
Subsystem of Gut microbiome atlas model msp_0052, a genome-scale metabolic model of Blautia sp. CAG:257 (metagenomic species pangenome msp_0052). It holds 5 reactions.
The model file names no subsystems; reactions are grouped by the subsystem or pathway that their identifiers have in BiGG, VMH, KEGG or MetaCyc, so a group may be only a fragment of its pathway.

- H2O + Selenomethionine ⇌ NH3 + 2-Oxobutyrate + Methaneselenol in the cytosol. Selenomethionine methanethiol-lyase (deaminating) (EC 4.4.1.11), no gene assigned.
- H2O + Selenocystathionine → NH3 + Pyruvate + Selenohomocysteine in the cytosol. Selenocystathionine L-homocysteine-lyase (deaminating) (EC 4.4.1.8), no gene assigned.
- 3 NADPH + 3 H+ + Selenite → 3 H2O + 3 NADP + Selenide in the cytosol. Hydrogen selenide:NADP+ oxidoreductase (EC 1.8.1.-), no gene assigned.
- H2O + ATP + Selenide ⇌ Phosphate + AMP + 2 H+ + Selenophosphate in the cytosol. ATP:selenide, water phosphotransferase (EC 2.7.9.3), no gene assigned.
- 2 H+ + Selenophosphate + L-Seryl-tRNA(Sec) ⇌ Phosphate + L-Selenocysteinyl-tRNA(Sec) in the cytosol. selenocysteine synthase (EC 2.9.1.1), no gene assigned.